YL45 (AGStecher/OMM12-Resource): L-isoleucine biosynthesis I (from threonine)
Organism: Turicimonas muris
23 reactions and 6 genes.

1. L-serine ammonia-lyase (rxn00165_c0), EC 4.3.1.19, 4.2.1.16
   L-Serine -> Pyruvate + NH3  (cytosol)
   Genes: QQQ97790_1

2. pyruvate:pyruvate acetaldehydetransferase (decarboxylating) (rxn00003_c0), EC 2.2.1.6, 4.1.3.18
   H+ + 2 Pyruvate -> CO2 + ALCTT  (cytosol)
   Genes: QQQ97121_1 and QQQ97122_1

3. 2-Acetolactate pyruvate-lyase (carboxylating) (rxn02185_c0), EC 2.2.1.6, 4.1.3.18
   ALCTT + TPP <-> Pyruvate + 2-Hydroxyethyl-ThPP  (cytosol)
   Genes: QQQ97121_1 and QQQ97122_1

4. pyruvate:thiamin diphosphate acetaldehydetransferase (decarboxylating) (rxn00011_c0), EC 2.2.1.6, 4.1.3.18
   H+ + Pyruvate + TPP -> CO2 + 2-Hydroxyethyl-ThPP  (cytosol)
   Genes: QQQ97121_1 and QQQ97122_1

5. (S)-2-Aceto-2-hydroxybutanoate pyruvate-lyase (carboxylating) (rxn03194_c0), EC 2.2.1.6, 4.1.3.18
   2-Hydroxyethyl-ThPP + 2-Oxobutyrate <-> TPP + 2-Aceto-2-hydroxybutanoate  (cytosol)
   Genes: QQQ97121_1 and QQQ97122_1

6. (S)-2-Acetolactate pyruvate-lyase (carboxylating) (rxn15491_c0), EC 2.2.1.6, 4.1.3.18
   TPP + (2S)-2-hydroxy-2-methyl-3-oxobutanoate <-> Pyruvate + 2-Hydroxyethyl-ThPP  (cytosol)
   Genes: QQQ97121_1 and QQQ97122_1

7. pyruvate:2-oxobutanoate acetaldehydetransferase (decarboxylating) (rxn08043_c0), EC 2.2.1.6, 4.1.3.18
   H+ + Pyruvate + 2-Oxobutyrate -> CO2 + 2-Aceto-2-hydroxybutanoate  (cytosol)
   Genes: QQQ97121_1 and QQQ97122_1

8. (S)-2-Aceto-2-hydroxybutanoate:NADP+ oxidoreductase (isomerizing) (rxn03436_c0), EC 1.1.1.86, 1.1.1.89
   2-Aceto-2-hydroxybutanoate <-> (R)-3-Hydroxy-3-methyl-2-oxopentanoate  (cytosol)
   Genes: QQQ97120_1

9. (R)-2,3-Dihydroxy-3-methylpentanoate:NADP+ oxidoreductase (isomerizing) (rxn03435_c0), EC 1.1.1.86, 1.1.1.89
   NADP + 2,3-Dihydroxy-3-methylvalerate <-> H+ + NADPH + (R)-3-Hydroxy-3-methyl-2-oxopentanoate  (cytosol)
   Genes: QQQ97120_1

10. ketol-acid reductoisomerase (2-Acetolactate) (rxn08764_c0), EC 1.1.1.86, 1.1.1.89
   H+ + NADPH + 2-Aceto-2-hydroxybutanoate <-> NADP + 2,3-Dihydroxy-3-methylvalerate  (cytosol)
   Genes: QQQ97120_1

11. (R)-2,3-Dihydroxy-3-methylpentanoate hydro-lyase (rxn03437_c0), EC 4.2.1.9
   2,3-Dihydroxy-3-methylvalerate -> H2O + 3MOP  (cytosol)
   Genes: QQQ96885_1

12. L-Isoleucine:2-oxoglutarate aminotransferase (rxn01575_c0), EC 2.6.1.42
   2-Oxoglutarate + L-Isoleucine <-> L-Glutamate + 3MOP  (cytosol)
   Genes: QQQ97369_1

13. L-Leucine:2-oxoglutarate aminotransferase (rxn00806_c0), EC 2.6.1.42
   2-Oxoglutarate + L-Leucine <-> L-Glutamate + 4MOP  (cytosol)
   Genes: QQQ97369_1

14. L-Valine:2-oxoglutarate aminotransferase (rxn00903_c0), EC 2.6.1.42
   2-Oxoglutarate + L-Valine <-> L-Glutamate + 3-Methyl-2-oxobutanoate  (cytosol)
   Genes: QQQ97369_1

15. dihydroxy-acid dehydratase (2,3-dihydroxy-3-methylpentanoate) (rxn09889_c0), EC 4.2.1.9
   2,3-Dihydroxy-3-methylvalerate -> H2O + (R)-2-Oxo-3-methylpentanoate  (cytosol)
   Genes: QQQ96885_1

16. pyruvate:pyruvate acetaldehydetransferase (decarboxylating) (rxn15021_c0), EC 2.2.1.6, 4.1.3.18
   H+ + 2 Pyruvate -> CO2 + (2S)-2-hydroxy-2-methyl-3-oxobutanoate  (cytosol)
   Genes: QQQ97121_1 and QQQ97122_1

17. (R)-2,3-Dihydroxy-3-methylbutanoate:NADP+ oxidoreductase (isomerizing) (rxn15466_c0), EC 1.1.1.86, 1.1.1.89
   NADP + (2R)-2,3-dihydroxy-3-methylbutanoate <-> H+ + NADPH + (2S)-2-hydroxy-2-methyl-3-oxobutanoate  (cytosol)
   Genes: QQQ97120_1

18. (S)-2-Acetolactate methylmutase (rxn15511_c0), EC 1.1.1.86, 1.1.1.89
   (2S)-2-hydroxy-2-methyl-3-oxobutanoate <-> 2-Oxo-3-hydroxyisovalerate  (cytosol)
   Genes: QQQ97120_1

19. (R)-2,3-Dihydroxy-3-methylbutanoate:NADP+ oxidoreductase (isomerizing) (rxn03068_c0), EC 1.1.1.86, 1.1.1.89
   NADP + 2,3-Dihydroxy-isovalerate <-> H+ + NADPH + 2-Oxo-3-hydroxyisovalerate  (cytosol)
   Genes: QQQ97120_1

20. 2,3-Dihydroxy-3-methylbutanoate:NADP+ oxidoreductase (isomerizing) (rxn02186_c0), EC 1.1.1.86, 1.1.1.89
   H+ + ALCTT + NADPH -> NADP + 2,3-Dihydroxy-isovalerate  (cytosol)
   Genes: QQQ97120_1

21. 2,3-Dihydroxy-3-methylbutanoate hydro-lyase (rxn00898_c0), EC 4.2.1.9
   2,3-Dihydroxy-isovalerate -> H2O + 3-Methyl-2-oxobutanoate  (cytosol)
   Genes: QQQ96885_1

22. L-threonine ammonia-lyase (2-oxobutanoate-forming) (rxn00737_c0), EC 4.3.1.19, 4.2.1.16
   L-Threonine -> NH3 + 2-Oxobutyrate  (cytosol)
   Genes: QQQ97790_1

23. (R)-2,3-Dihydroxy-3-methylbutanoate hydro-lyase (rxn15467_c0), EC 4.2.1.9
   (2R)-2,3-dihydroxy-3-methylbutanoate -> H2O + 3-Methyl-2-oxobutanoate  (cytosol)
   Genes: QQQ96885_1

Genes: QQQ97121_1, QQQ97122_1, QQQ97790_1, QQQ97369_1, QQQ96885_1, QQQ97120_1